A KEGG organism pathway
Organism: Cyanobacterium endosymbiont of Rhopalodia gibberula (Prokaryotes > Bacteria > Cyanobacteriota > unclassified Cyanobacteria) (part 4 of 5)
Projected from a reference pathway through KEGG orthologs, so not all of it need apply to this organism.

## Further reactions
trans-Anhydromevalonate 5-phosphate <=> Isopentenyl phosphate. trans-Anhydromevalonate 5-phosphate <=> Isopentenyl phosphate + CO2 (R12895, EC 4.1.1.126). Catalysed by flavin prenyltransferase: RGRSB_0343.
(5S,6S)-6-Amino-5-hydroxycyclohexa-1,3-diene-1-carboxylate <=> (1R,6S)-6-Amino-5-oxocyclohex-2-ene-1-carboxylate (R09707, EC 5.3.3.17). Catalysed by trans-2,3-dihydro-3-hydroxyanthranilate isomerase: RGRSB_1706.
5-Oxopentanoate <=> Glutarate. 5-Oxopentanoate + NAD+ + H2O <=> Glutarate + NADH + H+ (R02401, EC 1.2.1.20). Catalysed by succinate-semialdehyde dehydrogenase / glutarate-semialdehyde dehydrogenase: RGRSB_0212.
(S)-2-Hydroxyglutarate <=> 2-Oxoglutarate. (S)-2-Hydroxyglutarate + Quinone <=> 2-Oxoglutarate + Hydroquinone (R12217, EC 1.1.5.13). Catalysed by (S)-2-hydroxyglutarate dehydrogenase: RGRSB_0998.
2-Phytyl-1,4-naphthoquinone <=> Demethylphylloquinol. 2-Phytyl-1,4-naphthoquinone + NADPH + H+ <=> Demethylphylloquinol + NADP+ (R11061, EC 1.6.5.12). Catalysed by demethylphylloquinone reductase: ndbB (RGRSB_0558).
UDP-N-acetyl-alpha-D-glucosamine <=> UDP-3-O-(3-hydroxytetradecanoyl)-N-acetylglucosamine. (3R)-3-Hydroxytetradecanoyl-[acyl-carrier protein] + UDP-N-acetyl-alpha-D-glucosamine <=> Acyl-carrier protein + UDP-3-O-(3-hydroxytetradecanoyl)-N-acetylglucosamine (R04567, EC 2.3.1.129). Catalysed by UDP-N-acetylglucosamine acyltransferase: lpxA (RGRSB_0808).
UDP-3-O-(3-hydroxytetradecanoyl)-N-acetylglucosamine <=> UDP-3-O-(3-hydroxytetradecanoyl)-D-glucosamine. UDP-3-O-(3-hydroxytetradecanoyl)-N-acetylglucosamine + H2O <=> UDP-3-O-(3-hydroxytetradecanoyl)-D-glucosamine + Acetate (R04587, EC 3.5.1.108). Catalysed by UDP-3-O-[3-hydroxymyristoyl] N-acetylglucosamine deacetylase: lpxC (RGRSB_1740).
UDP-3-O-(3-hydroxytetradecanoyl)-D-glucosamine <=> UDP-2,3-bis(3-hydroxytetradecanoyl)glucosamine. UDP-3-O-(3-hydroxytetradecanoyl)-D-glucosamine + (3R)-3-Hydroxytetradecanoyl-[acyl-carrier protein] <=> UDP-2,3-bis(3-hydroxytetradecanoyl)glucosamine + Acyl-carrier protein (R04550, EC 2.3.1.191). Catalysed by UDP-3-O-[3-hydroxymyristoyl] glucosamine N-acyltransferase: lpxD (RGRSB_0548).
UDP-2,3-bis(3-hydroxytetradecanoyl)glucosamine + Lipid X <=> Lipid A disaccharide. UDP-2,3-bis(3-hydroxytetradecanoyl)glucosamine + Lipid X <=> UDP + Lipid A disaccharide (R04606, EC 2.4.1.182). Catalysed by lipid-A-disaccharide synthase: lpxB (RGRSB_0807).
D-Ribulose 1,5-bisphosphate <=> 2-Phosphoglycolate + 3-Phospho-D-glycerate. D-Ribulose 1,5-bisphosphate + Oxygen <=> 3-Phospho-D-glycerate + 2-Phosphoglycolate (R03140, EC 4.1.1.39). Catalysed by ribulose-bisphosphate carboxylase small chain: RGRSB_1389.
1-Deoxy-D-xylulose 5-phosphate + Iminoglycine + Thiocarboxy-[sulfur-carrier protein] <=> 2-[(2R,5Z)-2-Carboxy-4-methylthiazol-5(2H)-ylidene]ethyl phosphate. 1-Deoxy-D-xylulose 5-phosphate + Iminoglycine + Thiocarboxy-[sulfur-carrier protein] <=> 2-[(2R,5Z)-2-Carboxy-4-methylthiazol-5(2H)-ylidene]ethyl phosphate + Sulfur-carrier protein + 2 H2O (R10247, EC 2.8.1.10). Catalysed by thiazole synthase: thiOG (RGRSB_1839).
Chorismate <=> 4-Hydroxybenzoate. 4-Hydroxybenzoate + Pyruvate <=> Chorismate (R01302, EC 4.1.3.40). Catalysed by chorismate lyase: RGRSB_1159.
4-Hydroxybenzoate + all-trans-Polyprenyl diphosphate <=> 4-Hydroxy-3-polyprenylbenzoate. all-trans-Polyprenyl diphosphate + 4-Hydroxybenzoate <=> 4-Hydroxy-3-polyprenylbenzoate + Diphosphate (R05000, EC 2.5.1.39). Catalysed by 4-hydroxybenzoate polyprenyltransferase: ubiA (RGRSB_0009).
4-Hydroxy-3-polyprenylbenzoate <=> 2-Polyprenylphenol. 2-Polyprenylphenol + CO2 <=> 4-Hydroxy-3-polyprenylbenzoate (R04985, EC 4.1.1.98). Catalysed by 4-hydroxy-3-polyprenylbenzoate decarboxylase: RGRSB_0366; flavin prenyltransferase: RGRSB_0343.
2-Polyprenyl-6-methoxyphenol <=> 2-Methoxy-6-all-trans-polyprenyl-1,4-benzoquinol. 2-Polyprenyl-6-methoxyphenol + Oxygen <=> 2-Methoxy-6-all-trans-polyprenyl-1,4-benzoquinol + H2O (R12658, EC 1.14.13.-). Catalysed by 2-octaprenyl-6-methoxyphenol hydroxylase: RGRSB_0058.
N-Succinyl-2-L-amino-6-oxoheptanedioate <=> N-Succinyl-LL-2,6-diaminoheptanedioate. N-Succinyl-LL-2,6-diaminoheptanedioate + 2-Oxoglutarate <=> N-Succinyl-2-L-amino-6-oxoheptanedioate + L-Glutamate (R04475, EC 2.6.1.17). Catalysed by acetylornithine/N-succinyldiaminopimelate aminotransferase: argD.
L-Homocysteine <=> L-Methionine. 5-Methyltetrahydrofolate + L-Homocysteine <=> Tetrahydrofolate + L-Methionine (R00946, EC 2.1.1.13). Catalysed by 5-methyltetrahydrofolate--homocysteine methyltransferase: metH (RGRSB_0352).
Coproporphyrin III <=> Fe-coproporphyrin III. Fe-coproporphyrin III + 2 H+ <=> Coproporphyrin III + Fe2+ (R11329, EC 4.99.1.9). Catalysed by protoporphyrin/coproporphyrin ferrochelatase: hemH.
(Z)-But-2-ene-1,2,3-tricarboxylate <=> (2S,3R)-3-Hydroxybutane-1,2,3-tricarboxylate. (2S,3R)-3-Hydroxybutane-1,2,3-tricarboxylate <=> (Z)-But-2-ene-1,2,3-tricarboxylate + H2O (R04425, EC 4.2.1.99). Catalysed by aconitate hydratase 2 / 2-methylisocitrate dehydratase: acnB.
L-Leucine <=> 4-Methyl-2-oxopentanoate. L-Leucine + 2-Oxoglutarate <=> 4-Methyl-2-oxopentanoate + L-Glutamate (R01090, EC 2.6.1.42). Catalysed by branched-chain amino acid aminotransferase: ilvE.
Oxaloacetate <=> L-Aspartate. L-Aspartate + 2-Oxoglutarate <=> Oxaloacetate + L-Glutamate (R00355, EC 2.6.1.1). Catalysed by aspartate aminotransferase: aspC.
Anthraniloyl-CoA <=> 2-Methylquinolin-4-ol. Anthraniloyl-CoA + 2 Malonyl-CoA <=> 2-Methylquinolin-4-ol + 3 CO2 + 3 CoA (R12049, EC 2.3.1.-). Catalysed by acyl carrier protein: acp (RGRSB_1271).
Indoleglycerol phosphate <=> Indole. Indoleglycerol phosphate <=> Indole + D-Glyceraldehyde 3-phosphate (R02340, EC 4.2.1.20). Catalysed by tryptophan synthase alpha chain: trpA; tryptophan synthase beta chain: trpB.
Nitrogen <=> Ammonia. 16 ATP + Nitrogen + 8 Reduced ferredoxin + 8 H+ + 16 H2O <=> 16 Orthophosphate + 16 ADP + 8 Oxidized ferredoxin + 2 Ammonia + Hydrogen (R05185, EC 1.18.6.1). Catalysed by nitrogenase molybdenum-iron protein alpha chain: nifD (RGRSB_1544); nitrogenase iron protein NifH: nifH (RGRSB_1543); nitrogenase molybdenum-iron protein beta chain: nifK (RGRSB_1545).
Acetate <=> Acetyl phosphate. ATP + Acetate <=> ADP + Acetyl phosphate (R00315, EC 2.7.2.1). Catalysed by acetate kinase: ackA (RGRSB_0882).
5,10-Methylenetetrahydrofolate <=> 5-Methyltetrahydrofolate. 5-Methyltetrahydrofolate + NAD+ <=> 5,10-Methylenetetrahydrofolate + NADH + H+ (R07168, EC 1.5.1.54). Catalysed by methylenetetrahydrofolate reductase (NADH): RGRSB_0158.
3-Amino-2-oxopropyl phosphate <=> Pyridoxine phosphate. 3-Amino-2-oxopropyl phosphate + 1-Deoxy-D-xylulose 5-phosphate <=> Pyridoxine phosphate + Orthophosphate + 2 H2O (R05838, EC 2.6.99.2). Catalysed by pyridoxine 5-phosphate synthase: pdxJ (RGRSB_0887).
Pyridoxine phosphate <=> Pyridoxal phosphate. Pyridoxine phosphate + Oxygen <=> Hydrogen peroxide + Pyridoxal phosphate (R00278, EC 1.4.3.5). Catalysed by pyridoxamine 5'-phosphate oxidase: pdxH (RGRSB_1081).
2-Dehydro-3-deoxy-6-phospho-D-gluconate <=> D-Glyceraldehyde 3-phosphate + Pyruvate (R05605, EC 4.1.2.14). Catalysed by 2-dehydro-3-deoxyphosphogluconate aldolase / (4S)-4-hydroxy-2-oxoglutarate aldolase: RGRSB_1728.
D-Glyceraldehyde 3-phosphate <=> 3-Phospho-D-glycerate. D-Glyceraldehyde 3-phosphate + NADP+ + H2O <=> 3-Phospho-D-glycerate + NADPH + H+ (R01058, EC 1.2.1.9). Catalysed by glyceraldehyde-3-phosphate dehydrogenase (NADP+): RGRSB_0112.
Thiamin monophosphate <=> Thiamine. Thiamin monophosphate + H2O <=> Thiamine + Orthophosphate (R02135, EC 3.1.3.100). Catalysed by ribosome biogenesis GTPase / thiamine phosphate phosphatase: RGRSB_1720.
5-Amino-6-(1-D-ribitylamino)uracil <=> 5-Amino-5-(4-hydroxybenzyl)-6-(D-ribitylimino)-5,6-dihydrouracil. 5-Amino-6-(1-D-ribitylamino)uracil + L-Tyrosine + S-Adenosyl-L-methionine <=> 5-Amino-5-(4-hydroxybenzyl)-6-(D-ribitylimino)-5,6-dihydrouracil + Iminoglycine + L-Methionine + 5'-Deoxyadenosine (R12161, EC 2.5.1.147). Catalysed by 5-amino-6-(D-ribitylamino)uracil---L-tyrosine 4-hydroxyphenyl transferase: RGRSB_1810.
5-Amino-5-(4-hydroxybenzyl)-6-(D-ribitylimino)-5,6-dihydrouracil <=> 7,8-Didemethyl-8-hydroxy-5-deazariboflavin. 5-Amino-5-(4-hydroxybenzyl)-6-(D-ribitylimino)-5,6-dihydrouracil + S-Adenosyl-L-methionine <=> 7,8-Didemethyl-8-hydroxy-5-deazariboflavin + Ammonia + L-Methionine + 5'-Deoxyadenosine (R12162, EC 4.3.1.32). Catalysed by 7,8-didemethyl-8-hydroxy-5-deazariboflavin synthase: RGRSB_1957.
7,8-Diaminononanoate <=> Dethiobiotin. ATP + 7,8-Diaminononanoate + CO2 <=> ADP + Orthophosphate + Dethiobiotin (R03182, EC 6.3.3.3). Catalysed by dethiobiotin synthetase: bioD.
Starch <=> Maltodextrin. Starch + n H2O <=> (n+1) Maltodextrin (R11261, EC 3.2.1.68). Catalysed by isoamylase: glgX (RGRSB_0508).
7,8-Dihydroneopterin 3'-triphosphate <=> 6-Pyruvoyltetrahydropterin. 7,8-Dihydroneopterin 3'-triphosphate <=> 6-Pyruvoyltetrahydropterin + Triphosphate (R04286, EC 4.2.3.12). Catalysed by 6-pyruvoyltetrahydropterin/6-carboxytetrahydropterin synthase: ptpS, RGRSB_1519.
Ammonia <=> L-Glutamine. ATP + L-Glutamate + Ammonia <=> ADP + Orthophosphate + L-Glutamine (R00253, EC 6.3.1.2). Catalysed by glutamine synthetase: glnA (RGRSB_1350).
(2R)-O-Phospho-3-sulfolactate <=> (2R)-3-Sulfolactate. (2R)-O-Phospho-3-sulfolactate + H2O <=> (2R)-3-Sulfolactate + Orthophosphate (R05789, EC 3.1.3.71). Catalysed by 2-phosphosulfolactate phosphatase: RGRSB_0880.
Sedoheptulose 7-phosphate <=> D-glycero-beta-D-manno-Heptose 7-phosphate (R05645, EC 5.3.1.28). Catalysed by D-sedoheptulose 7-phosphate isomerase: gmhA.
D-glycero-beta-D-manno-Heptose 1,7-bisphosphate <=> D-glycero-beta-D-manno-Heptose 1-phosphate. D-glycero-beta-D-manno-Heptose 1,7-bisphosphate + H2O <=> D-glycero-beta-D-manno-Heptose 1-phosphate + Orthophosphate (R05647, EC 3.1.3.82). Catalysed by D-glycero-D-manno-heptose 1,7-bisphosphate phosphatase: RGRSB_0777.
L-Tyrosine <=> 3-(4-Hydroxyphenyl)pyruvate. L-Tyrosine + 2-Oxoglutarate <=> 3-(4-Hydroxyphenyl)pyruvate + L-Glutamate (R00734, EC 2.6.1.1, 2.6.1.9). Catalysed by aspartate aminotransferase: aspC; histidinol-phosphate aminotransferase: hisC.
dTDP-glucose <=> dTDP-4-oxo-6-deoxy-D-glucose. dTDP-glucose <=> dTDP-4-oxo-6-deoxy-D-glucose + H2O (R06513, EC 4.2.1.46). Catalysed by dTDP-glucose 4,6-dehydratase: RGRSB_0550.
Decaprenol phosphate + UDP-N-acetyl-D-glucosamine <=> GlcNAc-pyrophosphoryldecaprenol. UDP-N-acetyl-D-glucosamine + Decaprenol phosphate <=> UMP + GlcNAc-pyrophosphoryldecaprenol (R12075, EC 2.7.8.35). Catalysed by UDP-GlcNAc:undecaprenyl-phosphate/decaprenyl-phosphate GlcNAc-1-phosphate transferase: RGRSB_1130.
GDP-4-dehydro-6-deoxy-D-mannose <=> GDP-4-amino-4,6-dideoxy-alpha-D-mannose. GDP-4-amino-4,6-dideoxy-alpha-D-mannose + 2-Oxoglutarate <=> GDP-4-dehydro-6-deoxy-D-mannose + L-Glutamate (R10460, EC 2.6.1.102). Catalysed by perosamine synthetase: RGRSB_1697.
1D-myo-Inositol 3-phosphate <=> myo-Inositol. 1D-myo-Inositol 3-phosphate + H2O <=> myo-Inositol + Orthophosphate (R01187, EC 3.1.3.25). Catalysed by myo-inositol-1(or 4)-monophosphatase: RGRSB_0225, RGRSB_1742.
UDP-alpha-D-galactose <=> UDP-glucose. UDP-glucose <=> UDP-alpha-D-galactose (R00291, EC 5.1.3.2). Catalysed by UDP-glucose 4-epimerase: galE (RGRSB_1308).
(S)-1-Pyrroline-5-carboxylate <=> L-Proline. L-Proline + NAD+ <=> (S)-1-Pyrroline-5-carboxylate + NADH + H+ (R01248, EC 1.5.1.2). Catalysed by pyrroline-5-carboxylate reductase: proC.
4-Amino-5-hydroxymethyl-2-methylpyrimidine diphosphate + 4-Methyl-5-(2-phosphooxyethyl)thiazole <=> Thiamin monophosphate. 4-Amino-5-hydroxymethyl-2-methylpyrimidine diphosphate + 4-Methyl-5-(2-phosphooxyethyl)thiazole <=> Diphosphate + Thiamin monophosphate (R03223, EC 2.5.1.3). Catalysed by thiamine-phosphate pyrophosphorylase: thiE.
1,6-Anhydro-N-acetyl-beta-muramate <=> N-Acetylmuramic acid 6-phosphate. ATP + 1,6-Anhydro-N-acetyl-beta-muramate + H2O <=> ADP + N-Acetylmuramic acid 6-phosphate (R12755, EC 2.7.1.170). Catalysed by anhydro-N-acetylmuramic acid kinase: anmK (RGRSB_0568).
3-Phospho-D-glycerate <=> 3-Phosphonooxypyruvate. 3-Phospho-D-glycerate + NAD+ <=> 3-Phosphonooxypyruvate + NADH + H+ (R01513, EC 1.1.1.95). Catalysed by D-3-phosphoglycerate dehydrogenase / 2-oxoglutarate reductase: serA (RGRSB_1721).
Succinate semialdehyde <=> Succinate. Succinate semialdehyde + NAD+ + H2O <=> Succinate + NADH + H+ (R00713, EC 1.2.1.16). Catalysed by succinate-semialdehyde dehydrogenase / glutarate-semialdehyde dehydrogenase: RGRSB_0212.
Succinate semialdehyde <=> Succinate. Succinate semialdehyde + NADP+ + H2O <=> Succinate + NADPH + H+ (R00714, EC 1.2.1.16, 1.2.1.79). Catalysed by succinate-semialdehyde dehydrogenase / glutarate-semialdehyde dehydrogenase: RGRSB_0212.
L-Arogenate <=> L-Tyrosine. L-Arogenate + NADP+ <=> L-Tyrosine + CO2 + NADPH + H+ (R00733, EC 1.3.1.78). Catalysed by arogenate dehydrogenase (NADP+): tyrA (RGRSB_0377).
Phosphatidate <=> CDP-diacylglycerol. CTP + Phosphatidate <=> Diphosphate + CDP-diacylglycerol (R01799, EC 2.7.7.41). Catalysed by phosphatidate cytidylyltransferase: cdsA (RGRSB_0569).
L-Arogenate <=> L-Phenylalanine. L-Arogenate <=> L-Phenylalanine + H2O + CO2 (R00691, EC 4.2.1.51). Catalysed by prephenate dehydratase: pheA.
UDP-glucuronate <=> UDP-D-xylose. UDP-glucuronate <=> UDP-D-xylose + CO2 (R01384, EC 4.1.1.35). Catalysed by UDP-glucuronate decarboxylase: rfbB (RGRSB_0654).
N-Acylsphingosine <=> Glucosylceramide. UDP-glucose + N-Acylsphingosine <=> UDP + Glucosylceramide (R01497, EC 2.4.1.80). Catalysed by ceramide glucosyltransferase: RGRSB_0954.
gamma-L-Glutamyl-L-cysteine <=> Glutathione. ATP + gamma-L-Glutamyl-L-cysteine + Glycine <=> ADP + Orthophosphate + Glutathione (R00497, EC 6.3.2.3). Catalysed by glutathione synthase: gshB (RGRSB_1862).
2-Methyl-6-solanyl-1,4-benzoquinol <=> Plastoquinol-9. S-Adenosyl-L-methionine + 2-Methyl-6-solanyl-1,4-benzoquinol <=> S-Adenosyl-L-homocysteine + Plastoquinol-9 (R10709, EC 2.1.1.295). Catalysed by MPBQ/MSBQ methyltransferase: RGRSB_0258.
GDP-4-dehydro-6-deoxy-D-mannose <=> GDP-L-fucose. GDP-L-fucose + NADP+ <=> GDP-4-dehydro-6-deoxy-D-mannose + NADPH + H+ (R05692, EC 1.1.1.271). Catalysed by GDP-L-fucose synthase: RGRSB_0779.
UDP-N-acetyl-alpha-D-glucosamine <=> UDP-N-acetyl-D-mannosamine (R00420, EC 5.1.3.14). Catalysed by UDP-N-acetylglucosamine 2-epimerase (non-hydrolysing): wecB (RGRSB_0229).
Hexadecanoic acid <=> Palmitoyl-CoA. ATP + Hexadecanoic acid + CoA <=> AMP + Palmitoyl-CoA + Diphosphate (R01280, EC 6.2.1.3). Catalysed by long-chain-fatty-acid---CoA ligase: fadD (RGRSB_0704).
Ubiquinone + NADH + H+ => Ubiquinol + NAD+. Ubiquinone + NADH + H+ + 4 H+ <=> Ubiquinol + NAD+ + 4 H+ (R11945, EC 7.1.1.2). Catalysed by NAD(P)H-quinone oxidoreductase subunit 1: ndhA (RGRSB_1606); NAD(P)H-quinone oxidoreductase subunit 2: ndhB (RGRSB_1737); NAD(P)H-quinone oxidoreductase subunit 3: ndhC (RGRSB_1569); NAD(P)H-quinone oxidoreductase subunit 4: ndhD1 (RGRSB_0082), ndhD2 (RGRSB_1396); NAD(P)H-quinone oxidoreductase subunit 4L: ndhE (RGRSB_1603); NAD(P)H-quinone oxidoreductase subunit 5: ndhF1 (RGRSB_0093), ndhF2 (RGRSB_1395); NAD(P)H-quinone oxidoreductase subunit 6: ndhG (RGRSB_1604); NAD(P)H-quinone oxidoreductase subunit H: ndhH (RGRSB_0974); NAD(P)H-quinone oxidoreductase subunit I: ndhI (RGRSB_1605); NAD(P)H-quinone oxidoreductase subunit J: ndhJ (RGRSB_1567); NAD(P)H-quinone oxidoreductase subunit K: ndhK (RGRSB_1568); NAD(P)H-quinone oxidoreductase subunit L: ndhL (RGRSB_1895); NAD(P)H-quinone oxidoreductase subunit M: ndhO (RGRSB_1425); NAD(P)H-quinone oxidoreductase subunit N: ndhN (RGRSB_0244).
D-Ribose 5-phosphate <=> 5-Phospho-alpha-D-ribose 1-diphosphate. ATP + D-Ribose 5-phosphate <=> AMP + 5-Phospho-alpha-D-ribose 1-diphosphate (R01049, EC 2.7.6.1). Catalysed by ribose-phosphate pyrophosphokinase: prsA (RGRSB_1230).
Plastoquinol + Oxidized plastocyanin => Plastoquinone + Reduced plastocyanin. Plastoquinol + 2 Oxidized plastocyanin + 2 H+ <=> Plastoquinone + 2 Reduced plastocyanin + 4 H+ (R03817, EC 7.1.1.6). Catalysed by cytochrome b6-f complex iron-sulfur subunit: petC (RGRSB_0150).
2-Oxoadipate <=> Glutaryl-CoA. 2-Oxoadipate + CoA + NAD+ <=> Glutaryl-CoA + CO2 + NADH + H+ (R01933, EC 1.2.1.-). Catalysed by dihydrolipoyl dehydrogenase: lpdA.
Malonyl-[acyl-carrier protein] + Hexadecanoyl-[acp] <=> 3-Oxostearoyl-[acp]. Hexadecanoyl-[acp] + Malonyl-[acyl-carrier protein] <=> 3-Oxostearoyl-[acp] + Acyl-carrier protein + CO2 (R07762, EC 2.3.1.179). Catalysed by 3-oxoacyl-[acyl-carrier-protein] synthase II: fabF.
3-Oxostearoyl-[acp] <=> (3R)-3-Hydroxyoctadecanoyl-[acyl-carrier protein]. 3-Oxostearoyl-[acp] + NADPH + H+ <=> (3R)-3-Hydroxyoctadecanoyl-[acyl-carrier protein] + NADP+ (R07763, EC 1.1.1.100). Catalysed by 3-oxoacyl-[acyl-carrier protein] reductase: fabG.
(3R)-3-Hydroxyoctadecanoyl-[acyl-carrier protein] <=> (2E)-Octadecenoyl-[acp]. (3R)-3-Hydroxyoctadecanoyl-[acyl-carrier protein] <=> (2E)-Octadecenoyl-[acp] + H2O (R07764, EC 2.3.1.-, 4.2.1.-). Catalysed by 3-hydroxyacyl-[acyl-carrier-protein] dehydratase: fabZ.
(2E)-Octadecenoyl-[acp] <=> Octadecanoyl-[acyl-carrier protein]. (2E)-Octadecenoyl-[acp] + NADH + H+ <=> Octadecanoyl-[acyl-carrier protein] + NAD+ (R07765, EC 1.3.1.9). Catalysed by enoyl-[acyl-carrier protein] reductase I: fabI.
Octanoic acid <=> [Lipoyl-carrier protein E2]-N6-octanoyl-L-lysine. ATP + Octanoic acid + Lipoyl-carrier protein E2 <=> [Lipoyl-carrier protein E2]-N6-octanoyl-L-lysine + AMP + Diphosphate (R12429, EC 6.3.1.20). Catalysed by lipoate---protein ligase: RGRSB_1331.
Retinol <=> Retinal. Retinol + NAD+ <=> Retinal + NADH + H+ (R02124, EC 1.1.1.1). Catalysed by S-(hydroxymethyl)glutathione dehydrogenase / alcohol dehydrogenase: RGRSB_0185.
CoA <=> Acyl-carrier protein. CoA + Apo-[acyl-carrier protein] <=> Adenosine 3',5'-bisphosphate + Acyl-carrier protein (R01625, EC 2.7.8.-). Catalysed by 4'-phosphopantetheinyl transferase: RGRSB_0553.
2,5-Dichloro-4-oxohex-2-enedioate <=> 2,5-Dichloro-carboxymethylenebut-2-en-4-olide. 2,5-Dichloro-carboxymethylenebut-2-en-4-olide + H2O <=> 2,5-Dichloro-4-oxohex-2-enedioate (R06835, EC 3.1.1.45). Catalysed by carboxymethylenebutenolidase: RGRSB_1637.
L-Glutamate <=> L-Glutamine. L-Glutamine + H2O <=> L-Glutamate + Ammonia (R00256, EC 3.5.1.2, 6.3.5.5). Catalysed by carbamoyl-phosphate synthase large subunit: carB; carbamoyl-phosphate synthase small subunit: carA; phosphoribosylformylglycinamidine synthase subunit PurQ / glutaminase: purQ.
L-Glutamate <=> D-Glutamate (R00260, EC 5.1.1.3). Catalysed by glutamate racemase: murI (RGRSB_0380).
(4R)-4-Hydroxy-2-oxoglutarate <=> L-erythro-4-Hydroxyglutamate. L-erythro-4-Hydroxyglutamate + 2-Oxoglutarate <=> (4R)-4-Hydroxy-2-oxoglutarate + L-Glutamate (R05052, EC 2.6.1.1). Catalysed by aspartate aminotransferase: aspC.
Pyruvate <=> Acetyl-CoA. Pyruvate + CoA + NAD+ <=> Acetyl-CoA + CO2 + NADH + H+ (R00209, EC 1.2.1.104). Catalysed by pyruvate dehydrogenase E1 component subunit alpha: pdhA (RGRSB_0448); pyruvate dehydrogenase E1 component subunit beta: pdhB (RGRSB_1256); dihydrolipoyl dehydrogenase: lpdA; pyruvate dehydrogenase E2 component (dihydrolipoyllysine-residue acetyltransferase): pdhC (RGRSB_0429).
L-Cysteate <=> 3-Sulfopyruvate. L-Cysteate + 2-Oxoglutarate <=> 3-Sulfopyruvate + L-Glutamate (R02433, EC 2.6.1.1). Catalysed by aspartate aminotransferase: aspC.
D-Alanine <=> D-Alanyl-D-alanine. ATP + 2 D-Alanine <=> ADP + Orthophosphate + D-Alanyl-D-alanine (R01150, EC 6.3.2.4). Catalysed by D-alanine-D-alanine ligase: ddl (RGRSB_1259).
3-Sulfinylpyruvate <=> 3-Sulfino-L-alanine. 3-Sulfino-L-alanine + 2-Oxoglutarate <=> 3-Sulfinylpyruvate + L-Glutamate (R02619, EC 2.6.1.1). Catalysed by aspartate aminotransferase: aspC.
L-Cysteine + [Enzyme]-cysteine <=> [Enzyme]-S-sulfanylcysteine. [Enzyme]-cysteine + L-Cysteine <=> [Enzyme]-S-sulfanylcysteine + L-Alanine (R07460, EC 2.8.1.7). Catalysed by cysteine desulfurase: RGRSB_0511, RGRSB_0905, nifS (RGRSB_1541).
Mercaptopyruvate <=> L-Cysteine. L-Cysteine + 2-Oxoglutarate <=> Mercaptopyruvate + Glutamate (R00896, EC 2.6.1.1). Catalysed by aspartate aminotransferase: aspC.
Phosphoenolpyruvate <=> Pyruvate. Nucleoside triphosphate + Pyruvate <=> NDP + Phosphoenolpyruvate (R02320, EC 2.7.1.40). Catalysed by pyruvate kinase: pykF.
Oxaloacetate <=> L-Aspartate. L-Aspartate + H2O + Oxygen <=> Oxaloacetate + Ammonia + Hydrogen peroxide (R00357, EC 1.4.3.16). Catalysed by L-aspartate oxidase: nadB.
2-Oxoglutarate <=> Succinyl-CoA. 2-Oxoglutarate + CoA + NAD+ <=> Succinyl-CoA + CO2 + NADH + H+ (R08549, EC 1.2.1.105). Catalysed by dihydrolipoyl dehydrogenase: lpdA.
D-Glutamate <=> D-Glutamine. D-Glutamine + H2O <=> D-Glutamate + Ammonia (R01579, EC 3.5.1.2). Catalysed by phosphoribosylformylglycinamidine synthase subunit PurQ / glutaminase: purQ.
trans,trans-Farnesyl diphosphate <=> Squalene. 2 trans,trans-Farnesyl diphosphate + NADPH + H+ <=> Squalene + 2 Diphosphate + NADP+ (R06223, EC 2.5.1.21). Catalysed by farnesyl-diphosphate farnesyltransferase: RGRSB_0890.
Phenylpyruvate <=> 2-Hydroxy-3-phenylpropenoate (R01378, EC 5.3.2.1). Catalysed by phenylpyruvate tautomerase: RGRSB_1926.
2-Phenylacetamide <=> Phenylacetic acid. 2-Phenylacetamide + H2O <=> Phenylacetic acid + Ammonia (R02540, EC 3.5.1.4). Catalysed by amidase: RGRSB_0151.
3-(4-Hydroxyphenyl)pyruvate <=> 2-Hydroxy-3-(4-hydroxyphenyl)propenoate (R03342, EC 5.3.2.1). Catalysed by phenylpyruvate tautomerase: RGRSB_1926.
Mandelonitrile <=> Prunasin. Prunasin + H2O <=> Mandelonitrile + D-Glucose (R02558, EC 3.2.1.21). Catalysed by beta-glucosidase: RGRSB_0186.
Prunasin <=> Amygdalin. Prunasin + D-Glucose <=> Amygdalin + H2O (R02985, EC 3.2.1.21). Catalysed by beta-glucosidase: RGRSB_0186.
Quercetin <=> Isoquercitrin. Isoquercitrin + H2O <=> Quercetin + beta-D-Glucose (R13065, EC 3.2.1.21). Catalysed by beta-glucosidase: RGRSB_0186.
Itaconate <=> Itaconyl-CoA. ATP + Itaconate + CoA <=> ADP + Orthophosphate + Itaconyl-CoA (R02404, EC 6.2.1.5). Catalysed by succinyl-CoA synthetase alpha subunit: sucD; succinyl-CoA synthetase beta subunit: sucC.
GTP <=> Guanosine 3'-diphosphate 5'-triphosphate. ATP + GTP <=> AMP + Guanosine 3'-diphosphate 5'-triphosphate (R00429, EC 2.7.6.5). Catalysed by GTP diphosphokinase / guanosine-3',5'-bis(diphosphate) 3'-diphosphatase: RGRSB_0201.
Guanosine 3'-diphosphate 5'-triphosphate <=> Guanosine 3',5'-bis(diphosphate). Guanosine 3'-diphosphate 5'-triphosphate + H2O <=> Guanosine 3',5'-bis(diphosphate) + Orthophosphate (R03409, EC 3.6.1.11, 3.6.1.40). Catalysed by exopolyphosphatase / guanosine-5'-triphosphate,3'-diphosphate pyrophosphatase: ppx (RGRSB_0008).
Guanosine 3',5'-bis(diphosphate) <=> GDP. Guanosine 3',5'-bis(diphosphate) + H2O <=> GDP + Diphosphate (R00336, EC 3.1.7.2). Catalysed by GTP diphosphokinase / guanosine-3',5'-bis(diphosphate) 3'-diphosphatase: RGRSB_0201.
GDP <=> GTP. GTP + Pyruvate <=> GDP + Phosphoenolpyruvate (R00430, EC 2.7.1.40). Catalysed by pyruvate kinase: pykF.
GTP <=> 3',5'-Cyclic GMP. GTP <=> 3',5'-Cyclic GMP + Diphosphate (R00434, EC 4.6.1.1). Catalysed by adenylate cyclase: RGRSB_1587.
Xanthosine 5'-phosphate <=> Xanthosine. Xanthosine 5'-phosphate + H2O <=> Xanthosine + Orthophosphate (R02719, EC 3.1.3.5). Catalysed by 5'/3'-nucleotidase: surE.
dGTP <=> dGMP. dGTP + H2O <=> dGMP + Diphosphate (R01855, EC 3.6.1.-). Catalysed by XTP/dITP diphosphohydrolase: RGRSB_1290.
Deoxyguanosine <=> dGMP. dGMP + H2O <=> Deoxyguanosine + Orthophosphate (R01968, EC 3.1.3.5). Catalysed by 5'/3'-nucleotidase: surE.
Folinic acid <=> 5,10-Methenyltetrahydrofolate. ATP + Folinic acid + H+ <=> ADP + Orthophosphate + 5,10-Methenyltetrahydrofolate (R02301, EC 6.3.3.2). Catalysed by 5-formyltetrahydrofolate cyclo-ligase: RGRSB_0666.
Tetrahydrofolate <=> 10-Formyltetrahydrofolate. L-Methionyl-tRNA + 10-Formyltetrahydrofolate <=> Tetrahydrofolate + N-Formylmethionyl-tRNA (R03940, EC 2.1.2.9). Catalysed by methionyl-tRNA formyltransferase: fmt (RGRSB_1325).
Tetrahydrofolate <=> 5,10-Methenyltetrahydrofolate. 5'-Phosphoribosylglycinamide + 5,10-Methenyltetrahydrofolate + H2O <=> 5'-Phosphoribosyl-N-formylglycinamide + Tetrahydrofolate (R04326, EC 2.1.2.2). Catalysed by phosphoribosylglycinamide formyltransferase 1: purN.
Sulfate <=> Adenylyl sulfate. ADP + Sulfate <=> Orthophosphate + Adenylyl sulfate (R00530, EC 2.7.7.5). Catalysed by sulfate adenylyltransferase (ADP) / ATP adenylyltransferase: RGRSB_1866.
Adenylyl sulfate <=> P1,P4-Bis(5'-adenosyl)tetraphosphate. Adenylyl sulfate + ATP <=> Sulfate + P1,P4-Bis(5'-adenosyl)tetraphosphate (R01618, EC 2.7.7.53). Catalysed by sulfate adenylyltransferase (ADP) / ATP adenylyltransferase: RGRSB_1866.
Adenosine <=> Adenine. Adenosine + Orthophosphate <=> Adenine + alpha-D-Ribose 1-phosphate (R01561, EC 2.4.2.1). Catalysed by purine-nucleoside/S-methyl-5'-thioadenosine phosphorylase / adenosine deaminase: RGRSB_1656.
AMP <=> Adenine. AMP + Diphosphate <=> Adenine + 5-Phospho-alpha-D-ribose 1-diphosphate (R00190, EC 2.4.2.7). Catalysed by adenine phosphoribosyltransferase: apt (RGRSB_0249).
P1,P4-Bis(5'-adenosyl)tetraphosphate <=> ADP. ADP + ATP <=> Orthophosphate + P1,P4-Bis(5'-adenosyl)tetraphosphate (R00126, EC 2.7.7.53). Catalysed by sulfate adenylyltransferase (ADP) / ATP adenylyltransferase: RGRSB_1866.
ATP <=> 3',5'-Cyclic AMP. ATP <=> 3',5'-Cyclic AMP + Diphosphate (R00089, EC 4.6.1.1). Catalysed by adenylate cyclase: RGRSB_1587.
dATP <=> dADP. dATP + Pyruvate <=> dADP + Phosphoenolpyruvate (R01138, EC 2.7.1.40). Catalysed by pyruvate kinase: pykF.
dADP <=> dAMP. ATP + dAMP <=> ADP + dADP (R01547, EC 2.7.4.3). Catalysed by adenylate kinase: adk.
dAMP <=> Deoxyadenosine. dAMP + H2O <=> Deoxyadenosine + Orthophosphate (R02088, EC 3.1.3.5). Catalysed by 5'/3'-nucleotidase: surE.
Deoxyadenosine <=> Deoxyinosine. Deoxyadenosine + H2O <=> Deoxyinosine + Ammonia (R02556, EC 3.5.4.4). Catalysed by adenosine deaminase: RGRSB_1121.
S-Sulfanylglutathione <=> Sulfite. S-Sulfanylglutathione + Oxygen + H2O <=> Glutathione + Sulfite (R08678, EC 1.13.11.18). Catalysed by sulfur dioxygenase: RGRSB_1914.
Cob(I)yrinate a,c diamide <=> Adenosyl cobyrinate a,c diamide. Cob(I)yrinate a,c diamide + ATP <=> Adenosyl cobyrinate a,c diamide + Triphosphate (R05220, EC 2.5.1.17). Catalysed by cob(I)alamin adenosyltransferase: RGRSB_0768.
1-(5'-Phosphoribosyl)-5-amino-4-imidazolecarboxamide <=> 5-Amino-4-imidazolecarboxyamide. 1-(5'-Phosphoribosyl)-5-amino-4-imidazolecarboxamide + Diphosphate <=> 5-Amino-4-imidazolecarboxyamide + 5-Phospho-alpha-D-ribose 1-diphosphate (R04378, EC 2.4.2.7). Catalysed by adenine phosphoribosyltransferase: apt.
Dimethylallyl diphosphate <=> tRNA containing 6-isopentenyladenosine. Dimethylallyl diphosphate + tRNA adenine <=> Diphosphate + tRNA containing 6-isopentenyladenosine (R01122, EC 2.5.1.75). Catalysed by tRNA dimethylallyltransferase: miaA (RGRSB_1247).
D-Fructose 1-phosphate <=> Glycerone phosphate. D-Fructose 1-phosphate <=> Glycerone phosphate + D-Glyceraldehyde (R02568, EC 4.1.2.13). Catalysed by fructose-bisphosphate aldolase, class II: RGRSB_1196.
beta-D-Glucose <=> beta-D-Glucose 6-phosphate. ATP + beta-D-Glucose <=> ADP + beta-D-Glucose 6-phosphate (R01600, EC 2.7.1.2). Catalysed by glucokinase: glk; glucokinase: RGRSB_1355.
CTP <=> CMP. CTP + H2O <=> CMP + Diphosphate (R00515, EC 3.6.1.-). Catalysed by nucleoside triphosphate pyrophosphatase: RGRSB_1123.
CMP <=> Cytidine. CMP + H2O <=> Cytidine + Orthophosphate (R00511, EC 3.1.3.5). Catalysed by 5'/3'-nucleotidase: surE.
Uracil <=> Cytosine. Cytosine + H2O <=> Uracil + Ammonia (R00974, EC 3.5.4.1). Catalysed by cytosine/creatinine deaminase: RGRSB_0453.
CDP <=> CMP. ATP + CMP <=> ADP + CDP (R00512, EC 2.7.4.25). Catalysed by pantoate ligase / CMP/dCMP kinase: panC.
dUDP <=> dUMP. ATP + dUMP <=> ADP + dUDP (R02098, EC 2.7.4.9). Catalysed by dTMP kinase: tmk.
dUMP <=> dCMP. dCMP + H2O <=> dUMP + Ammonia (R01663, EC 3.5.4.12). Catalysed by dCMP deaminase: RGRSB_1097.
L-Serine <=> 5,10-Methylenetetrahydromethanopterin. L-Serine + 5,6,7,8-Tetrahydromethanopterin <=> 5,10-Methylenetetrahydromethanopterin + Glycine + H2O (R09099, EC 2.1.2.1). Catalysed by glycine hydroxymethyltransferase: glyA.
Uroporphyrinogen I <=> Coproporphyrinogen I. Uroporphyrinogen I <=> Coproporphyrinogen I + 4 CO2 (R04972, EC 4.1.1.37). Catalysed by uroporphyrinogen decarboxylase: hemE.
Protoporphyrin <=> Magnesium protoporphyrin. ATP + Protoporphyrin + Magnesium cation + H2O <=> ADP + Orthophosphate + Magnesium protoporphyrin + 2 H+ (R03877, EC 6.6.1.1). Catalysed by magnesium chelatase subunit H: RGRSB_0428; magnesium chelatase subunit D: RGRSB_0687; magnesium chelatase subunit I: RGRSB_0198.
Magnesium protoporphyrin <=> Magnesium protoporphyrin monomethyl ester. S-Adenosyl-L-methionine + Magnesium protoporphyrin <=> S-Adenosyl-L-homocysteine + Magnesium protoporphyrin monomethyl ester (R04237, EC 2.1.1.11). Catalysed by magnesium-protoporphyrin O-methyltransferase: RGRSB_1609.
Links NADPH + Magnesium protoporphyrin monomethyl ester and NADP+ + Divinylprotochlorophyllide. Magnesium protoporphyrin monomethyl ester + 3 NADPH + 3 H+ + 3 Oxygen <=> Divinylprotochlorophyllide + 3 NADP+ + 5 H2O (R10068, EC 1.14.13.81). Catalysed by magnesium-protoporphyrin IX monomethyl ester (oxidative) cyclase: RGRSB_0189.
Chlorophyllide <=> Chlorophyll a. Chlorophyllide + Phytyl diphosphate <=> Chlorophyll a + Diphosphate (R06284, EC 2.5.1.62). Catalysed by chlorophyll/bacteriochlorophyll a synthase: RGRSB_1655.
Protochlorophyllide <=> Chlorophyllide. Chlorophyllide + Oxidized ferredoxin + 2 ADP + 2 Orthophosphate <=> Protochlorophyllide + Reduced ferredoxin + 2 ATP + 2 H2O (R06282, EC 1.3.7.7). Catalysed by light-independent protochlorophyllide reductase subunit L: chlL (RGRSB_0504); light-independent protochlorophyllide reductase subunit N: RGRSB_0505; light-independent protochlorophyllide reductase subunit B: RGRSB_0739.
Heme <=> Heme O. Heme + H2O + trans,trans-Farnesyl diphosphate <=> Heme O + Diphosphate (R07411, EC 2.5.1.141). Catalysed by heme o synthase: ctaB (RGRSB_1245).
Heme O <=> Heme A. Heme O + H2O + 2 Acceptor <=> Heme A + 2 Reduced acceptor (R07412, EC 1.17.99.9). Catalysed by heme a synthase: RGRSB_1246.
Hydroxyproline <=> L-1-Pyrroline-3-hydroxy-5-carboxylate. Hydroxyproline + NAD+ <=> L-1-Pyrroline-3-hydroxy-5-carboxylate + NADH + H+ (R03291, EC 1.5.1.2). Catalysed by pyrroline-5-carboxylate reductase: proC.
Hydroxyproline <=> L-1-Pyrroline-3-hydroxy-5-carboxylate. Hydroxyproline + NADP+ <=> L-1-Pyrroline-3-hydroxy-5-carboxylate + NADPH + H+ (R03293, EC 1.5.1.2). Catalysed by pyrroline-5-carboxylate reductase: proC.
alpha-D-Ribose 1-phosphate <=> D-Ribose 5-phosphate (R01057, EC 5.4.2.2). Catalysed by phosphoglucomutase: pgm.
UMP <=> UTP. UTP + H2O <=> UMP + Diphosphate (R00662, EC 3.6.1.-). Catalysed by nucleoside triphosphate pyrophosphatase: RGRSB_1123.
UMP <=> Uridine. UMP + H2O <=> Uridine + Orthophosphate (R00963, EC 3.1.3.5). Catalysed by 5'/3'-nucleotidase: surE.

The pathway described above: Metabolic pathways - Cyanobacterium endosymbiont of Rhopalodia gibberula
KEGG pathway cer01100
